Heme synthesis in Enterobacter cloacae EcWSU1
Subsystem of AGORA2 Enterobacter cloacae EcWSU1, a genome-scale metabolic model of Enterobacter cloacae EcWSU1, version 2.01. It holds 9 reactions and 8 genes.

- Fe2+ + Protoporphyrin → 2 H+ + Protoheme in the cytosol. Ferrochelatase, Cytosol, encoded by g.23417.CDS.653. MetaNetX MNXR70157.
- Farnesyl diphosphate + H2O + Protoheme → Heme O + Diphosphate in the cytosol. Heme O synthase (EC 2.5.1.-), encoded by g.23417.CDS.887. MetaNetX MNXR83103.
- L-Glutamate 1-semialdehyde ⇌ 5-Amino-4-oxopentanoate in the cytosol. glutamate-1-semialdehyde aminotransferase (EC 5.4.3.8), encoded by g.23417.CDS.479. MetaNetX MNXR2422.
- 2 5-Amino-4-oxopentanoate → 2 H2O + H+ + Porphobilinogen in the cytosol. Porphobilinogen Synthase (EC 4.2.1.24), encoded by g.23417.CDS.21. Rhea 24067; KEGG R00036; MetaNetX MNXR103095.
- H2O + 4 Porphobilinogen → Hydroxymethylbilane + 4 Ammonium in the cytosol. Hydroxymethylbilane Synthase (EC 2.5.1.61, 4.3.1.8), encoded by g.23417.CDS.4178. Rhea 13188; KEGG R00084; MetaNetX MNXR100658.
- Hydroxymethylbilane → H2O + Uroporphyrinogen III in the cytosol. Uroporphyrinogen-Iii Synthase (EC 4.2.1.75), encoded by g.23417.CDS.4338. KEGG R03165; MetaNetX MNXR105139.
- 4 H+ + Uroporphyrinogen III → 4 CO2 + Coproporphyrinogen III in the cytosol. Uroporphyrinogen Decarboxylase (Uroporphyrinogen Iii) (EC 4.1.1.37), encoded by g.23417.CDS.171. KEGG R03197; MetaNetX MNXR105140.
- Coproporphyrinogen III + 2 H+ + O2 → 2 CO2 + 2 H2O + Protoporphyrinogen IX in the cytosol. Coproporphyrinogen Oxidase (O2 Required) (EC 1.3.3.3), encoded by g.23417.CDS.3563. Rhea 18260; KEGG R03220; MetaNetX MNXR96880.
- UroporphyrinogenI + 4 H+ → 4 CO2 + Coproporphyrinogen I in the cytosol. uroporphyrinogen decarboxylase (uroporphyrinogen I) (EC 4.1.1.37), encoded by g.23417.CDS.171. MetaNetX MNXR5289.